AGORA2 Campylobacter coli H8: Nucleotide sugar metabolism
Organism: Campylobacter coli H8
6 reactions and 10 genes.

1. GTP:alpha-D-glucose-1-phosphate guanylyltransferase
   D-Glucose 1-phosphate + GTP + H+ → GDP-glucose + Diphosphate  (cytosol)
   Genes: WP_002843881.1 or CCO93_RS00635 or WP_002842511.1 or CCO93_RS09260

2. CDP-3,6-dideoxy-D-glucose 2-epimerase
   CDP-3,6-dideoxy-D-glucose ⇌ CDP-3,6-dideoxy-D-mannose  (cytosol)
   Genes: CCO93_RS09290 or CCO93_RS01585 or legG [WP_002805712.1] or WP_002842497.1

3. ADP:glucose-1-phosphate adenylyltransferase
   ADP + D-Glucose 1-phosphate + H+ ⇌ ADP alpha-D-glucoside(2-) + phosphate  (cytosol)
   Genes: WP_002789756.1

4. Glucose-1-Phosphate Thymidylyltransferase, EC 2.7.7.24
   dTTP + D-Glucose 1-phosphate + H+ → dTDP-glucose(2-) + Diphosphate  (cytosol)
   MetaNetX MNXR69063

5. DTDPglucose 4, 6-Dehydratase, EC 4.2.1.46
   dTDP-glucose(2-) → dTDP-4-dehydro-6-deoxy-alpha-D-glucose(2-) + H2O  (cytosol)
   MetaNetX MNXR5009

6. UDP-4-amino-4-deoxy-L-arabinose--oxoglutarate aminotransferase
   L-glutamate + UDP-4-ketopentose ⇌ 2-Oxoglutarate + UDP-4-amino-4-deoxy-L-arabinose  (cytosol)
   Genes: WP_002842568.1

Genes: WP_002843881.1, CCO93_RS00635, WP_002842511.1, CCO93_RS09260, CCO93_RS09290, CCO93_RS01585, legG, WP_002842497.1, WP_002789756.1, WP_002842568.1